BH (cumbof/muODE): L-isoleucine degradation I
Organism: an organism or community that the file does not name
6 reactions and 3 genes.

- 2-Oxoglutarate + L-Leucine ⇌ L-Glutamate + 4MOP in the cytosol. L-Leucine:2-oxoglutarate aminotransferase (EC 2.6.1.42), encoded by CP136423_1_1708 or CP136423_1_508. KEGG R01090; MetaNetX MNXR96229.
- 2-Oxoglutarate + L-Valine ⇌ L-Glutamate + 3-Methyl-2-oxobutanoate in the cytosol. L-Valine:2-oxoglutarate aminotransferase (EC 2.6.1.42), encoded by CP136423_1_1708 or CP136423_1_508. KEGG R01214; MetaNetX MNXR96230.
- 2-Oxoglutarate + L-Isoleucine ⇌ L-Glutamate + 3MOP in the cytosol. L-Isoleucine:2-oxoglutarate aminotransferase (EC 2.6.1.42), encoded by CP136423_1_1708 or CP136423_1_508. KEGG R02199; MetaNetX MNXR96228.
- NAD + CoA + 3MOP → CO2 + NADH + 2-Methylbutyryl-CoA in the cytosol. (S)-3-methyl-2-oxopentanoate:NAD+ 2-oxidoreductase (CoA-methylbutanoylating) (EC 1.2.1.25), encoded by CP136423_1_687. MetaNetX MNXR102174.
- NAD + CoA + 3-Methyl-2-oxobutanoate → CO2 + NADH + Isobutyryl-CoA in the cytosol. 3-methyl-2-oxobutanoate:NAD+ oxidoreductase (CoA-mehtylpropanoylating) (EC 1.2.1.25), encoded by CP136423_1_687. KEGG R01210; MetaNetX MNXR102173.
- NAD + CoA + 4MOP → CO2 + NADH + Isovaleryl-CoA in the cytosol. 4-methyl-2-oxopentanoate:NAD+ oxidoreductase (CoA-mehtylpropanoylating) (EC 1.2.1.25), encoded by CP136423_1_687. KEGG R01651; MetaNetX MNXR102172.